# Cardiolipin Biosynthesis CL(a-13:0/16:0/i-20:0/i-24:0) (SMP0234860)

Organism: Homo sapiens
Category: Metabolite Pathway / Metabolic

## Description
Cardiolipin (CL) is an important component of the inner mitochondrial membrane where it constitutes about 20% of the total lipid composition. It is essential for the optimal function of numerous enzymes that are involved in mitochondrial energy metabolism (Wikipedia). Cardiolipin biosynthesis occurs mainly in the mitochondria, but there also exists an alternative synthesis route for CDP-diacylglycerol that takes place in the endoplasmic reticulum. This second route may supplement this pathway. All membrane-localized enzymes are coloured dark green in the image. First, dihydroxyacetone phosphate (or glycerone phosphate) from glycolysis is used by the cytosolic enzyme glycerol-3-phosphate dehydrogenase [NAD(+)] to synthesize sn-glycerol 3-phosphate. Second, the mitochondrial outer membrane enzyme glycerol-3-phosphate acyltransferase esterifies an acyl-group to the sn-1 position of sn-glycerol 3-phosphate to form 1-acyl-sn-glycerol 3-phosphate (lysophosphatidic acid or LPA). Third, the enzyme 1-acyl-sn-glycerol-3-phosphate acyltransferase converts LPA into phosphatidic acid (PA or 1,2-diacyl-sn-glycerol 3-phosphate) by esterifying an acyl-group to the sn-2 position of the glycerol backbone. PA is then transferred to the inner mitochondrial membrane to continue cardiolipin synthesis. Fourth, magnesium-dependent phosphatidate cytidylyltransferase catalyzes the conversion of PA into CDP-diacylglycerol. Fifth, CDP-diacylglycerol--glycerol-3-phosphate 3-phosphatidyltransferase synthesizes phosphatidylglycerophosphate (PGP). Sixth, phosphatidylglycerophosphatase and protein-tyrosine phosphatase dephosphorylates PGP to form phosphatidylglycerol (PG). Last, cardiolipin synthase catalyzes the synthesis of cardiolipin by transferring a phosphatidyl group from a second CDP-diacylglycerol to PG. It requires a divalent metal cation cofactor.

## Reactions among these elements
1. Dihydroxyacetone phosphate + NADH => Glycerol 3-phosphate + NAD; catalysed by Glycerol-3-phosphate dehydrogenase [NAD(+)], cytoplasmic (GPD1)
2. Anteisotridecanoyl-CoA + Glycerol 3-phosphate => Coenzyme A + LysoPA(a-13:0/0:0); catalysed by Glycerol-3-phosphate acyltransferase (GPAM)

## Proteins
Glycerol-3-phosphate dehydrogenase [NAD(+)], cytoplasmic (GPD1, P21695); 1-Acyl-sn-glycerol-3-phosphate acyltransferase epsilon (AGPAT5, Q9NUQ2); Phosphatidate cytidylyltransferase 2 (CDS2, O95674); CDP-diacylglycerol--glycerol-3-phosphate 3-phosphatidyltransferase, mitochondrial (PGS1, Q32NB8); Phosphatidylglycerophosphatase and protein-tyrosine phosphatase 1 (PTPMT1, Q8WUK0); Cardiolipin synthase (CRLS1, Q9UJA2); Glycerol-3-phosphate acyltransferase

## Genes in the diagram
GPAM

## Metabolites
Anteisotridecanoyl-CoA; CDP-DG(i-20:0/i-24:0); Coenzyme A; Cytidine monophosphate; Cytidine triphosphate; Dihydroxyacetone phosphate; Glycerol 3-phosphate; Hydrogen Ion; LysoPA(a-13:0/0:0); NAD; NADH; PG(16:0/16:0); Phosphate; Pyrophosphate; Water

## References
PMID 16678169, PMID 21173190, PMID 22409430, PMID 16460752, PMID 24549054, PMID 7772607, PMID 14702039, PMID 17974005